Rhodosporidium toruloides-GEM_v1.3.0 (ranaabarghout/kinGEMs): Lysine biosynthesis
Organism: Rhodotorula toruloides NP11
16 reactions and 15 genes.
The model file names no subsystems; reactions are grouped by the subsystem or pathway that their identifiers have in BiGG, VMH, KEGG or MetaCyc, so a group may be only a fragment of its pathway.

reaction | equation | compartment | EC | gene rule | PMID
r_0215: aspartate kinase | ATP + L-aspartate -> 4-phospho-L-aspartate + ADP | cytoplasm | 2.7.2.4 | RHTO_08097 | -
r_0219: aspartate-semialdehyde dehydrogenase | 4-phospho-L-aspartate + H+ + NADPH -> L-aspartate 4-semialdehyde + NADP(+) + phosphate | cytoplasm | 1.2.1.11 | RHTO_06811 | -
r_0546: homoserine dehydrogenase (NADH) | H+ + L-aspartate 4-semialdehyde + NADH -> L-homoserine + NAD | cytoplasm | 1.1.1.3 | RHTO_05802 | -
r_0547: homoserine dehydrogenase (NADP) | H+ + L-aspartate 4-semialdehyde + NADPH -> L-homoserine + NADP(+) | cytoplasm | 1.1.1.3 | RHTO_05802 | -
r_0543: homocitrate synthase | 2-oxoglutarate + acetyl-CoA + H2O -> CoA + H+ + homocitrate | nucleus | 2.3.3.14 | RHTO_06979 | -
r_1838: homocitrate synthase | 2-oxoglutarate + acetyl-CoA + H2O -> CoA + H+ + homocitrate | mitochondrion | 2.3.3.14 | RHTO_06979 | -
r_0027: 2-methylcitrate dehydratase | homocitrate -> but-1-ene-1,2,4-tricarboxylic acid + H2O | mitochondrion | 4.2.1.36 | RHTO_05318 | -
r_0542: homoacontinate hydratase | but-1-ene-1,2,4-tricarboxylic acid + H2O -> homoisocitrate | mitochondrion | 4.2.1.36 | RHTO_00539 or RHTO_05318 or RHTO_08030 | -
r_0545: homoisocitrate dehydrogenase | homoisocitrate + NAD -> 2-oxoadipic acid + CO2 + H+ + NADH | mitochondrion | 1.1.1.87 | RHTO_06717 | -
r_0018: 2-aminoadipate transaminase | 2-oxoadipic acid + L-glutamate -> 2-oxoglutarate + L-2-aminoadipate | cytoplasm | 2.6.1.39, 2.6.1.57, 2.6.1.7 | RHTO_07353 | -
r_0851: phenylalanine transaminase | 2-oxoglutarate + L-phenylalanine -> keto-phenylpyruvate + L-glutamate | cytoplasm | 2.6.1.39, 2.6.1.57 | RHTO_00143 or RHTO_07034 | -
r_0989: saccharopine dehydrogenase (NADP, L-glutamate forming) | H+ + L-allysine + L-glutamate + NADPH -> H2O + L-saccharopine + NADP(+) | cytoplasm | 1.5.1.10 | RHTO_04540 | -
r_0988: saccharopine dehydrogenase (NAD, L-lysine forming) | H2O + L-saccharopine + NAD -> 2-oxoglutarate + H+ + L-lysine + NADH | cytoplasm | 1.5.1.7 | RHTO_03579 | -
r_1056: tryptophan transaminase | 2-oxoglutarate + L-tryptophan -> indole-3-pyruvate + L-glutamate | cytoplasm | 2.6.1.39, 2.6.1.57 | RHTO_00143 or RHTO_07034 | -
r_1063: tyrosine transaminase | 3-(4-hydroxyphenyl)pyruvate + L-glutamate -> 2-oxoglutarate + L-tyrosine | cytoplasm | 2.6.1.39, 2.6.1.57 | RHTO_00143 or RHTO_07034 | -
r_0678: L-aminoadipate-semialdehyde dehydrogenase (NADPH) | ATP + H+ + L-2-aminoadipate + NADPH -> AMP + diphosphate + L-allysine + NADP(+) | cytoplasm | 1.2.1.31, 1.2.1.95, 2.7.8.7 | RHTO_01494 and RHTO_06911 | -

Genes: RHTO_07353, RHTO_05318, RHTO_08097, RHTO_06811, RHTO_00539, RHTO_08030, RHTO_06979, RHTO_06717, RHTO_05802, RHTO_01494, RHTO_06911, RHTO_00143, RHTO_07034, RHTO_03579, RHTO_04540